One subsystem of EMBL GEMs Streptomyces paucisporeus CGMCC 4 2025, a genome-scale metabolic model of Streptomyces paucisporeus CGMCC 4 2025: 16 reactions and 19 genes.
The model file names no subsystems; reactions are grouped by the subsystem or pathway that their identifiers have in BiGG, VMH, KEGG or MetaCyc, so a group may be only a fragment of its pathway.

reaction | equation | compartment | EC | gene rule | PMID
Allantoate amidinohydrolase  reversible | Allantoate + H2O ⇌ (-)-Ureidoglycolate + Urea | cytosol | 3.5.3.4 | WP_073497946.1 or WP_079189867.1 | -
Phosphoribosylpyrophosphate synthetase | ATP + Alpha-D-Ribose 5-phosphate ⇌ AMP + H+ + 5-Phospho-alpha-D-ribose 1-diphosphate | cytosol | 2.7.6.1 | WP_073497851.1 | -
ATP phosphoribosyltransferase | ATP + 5-Phospho-alpha-D-ribose 1-diphosphate → Diphosphate + 1-(5-Phosphoribosyl)-ATP | cytosol | 2.4.2.17 | WP_073502403.1 | -
Phosphoribosyl-ATP pyrophosphatase | H2O + 1-(5-Phosphoribosyl)-ATP → H+ + Diphosphate + 1-(5-Phosphoribosyl)-AMP | cytosol | 3.6.1.31 | WP_073502404.1 | -
Phosphoribosyl-AMP cyclohydrolase | H2O + 1-(5-Phosphoribosyl)-AMP → 1-(5-Phosphoribosyl)-5-[(5-phosphoribosylamino)methylideneamino]imidazole-4-carboxamide | cytosol | 3.5.4.19 | WP_073497206.1 | -
1-(5-phosphoribosyl)-5-[(5-phosphoribosylamino)methylideneamino)imidazole-4-carboxamide isomerase | 1-(5-Phosphoribosyl)-5-[(5-phosphoribosylamino)methylideneamino]imidazole-4-carboxamide ⇌ 5-[(5-phospho-1-deoxyribulos-1-ylamino)methylideneamino]-1-(5-phosphoribosyl)imidazole-4-carboxamide | cytosol | 5.3.1.16 | WP_073497223.1 | -
Imidazole-glycerol-3-phosphate synthase | L-Glutamine + 5-[(5-phospho-1-deoxyribulos-1-ylamino)methylideneamino]-1-(5-phosphoribosyl)imidazole-4-carboxamide → 5-Amino-1-(5-Phospho-D-ribosyl)imidazole-4-carboxamide + D-erythro-1-(Imidazol-4-yl)glycerol 3-phosphate + L-Glutamate + H+ | cytosol | 4.1.3.- | WP_073497219.1 | -
Imidazoleglycerol-phosphate dehydratase | D-erythro-1-(Imidazol-4-yl)glycerol 3-phosphate → H2O + 3-(Imidazol-4-yl)-2-oxopropyl phosphate | cytosol | 4.2.1.19 | WP_073497227.1 | -
Histidinol-phosphate transaminase | L-Glutamate + 3-(Imidazol-4-yl)-2-oxopropyl phosphate → 2-Oxoglutarate + L-Histidinol phosphate | cytosol | 2.6.1.9 | WP_073496632.1 or WP_073497027.1 or WP_073497229.1 | -
Histidinol-phosphatase | H2O + L-Histidinol phosphate → L-Histidinol + Phosphate | cytosol | 3.1.3.15 | WP_079189928.1 or WP_079190160.1 | -
Histidinol dehydrogenase | H2O + L-Histidinol + 2 NAD+ → 3 H+ + L-Histidine + 2 NADH | cytosol | 1.1.1.23 | WP_073497231.1 | -
Histidase r | L-Histidine → Ammonium + Urocanate | cytosol | 4.3.1.3 | WP_073492781.1 | -
Urocanase | H2O + Urocanate → 4-Imidazolone-5-propanoate | cytosol | 4.2.1.49 | WP_073497944.1 | -
Imidazolonepropionase | H2O + 4-Imidazolone-5-propanoate → H+ + N-Formimidoyl-L-glutamate | cytosol | 3.5.2.7 | WP_073497950.1 | -
FORGLUIH | 2 H+ + H2O + N-Formimidoyl-L-glutamate → Ammonia + N-Formyl-L-glutamate | cytosol | 3.5.3.13 | WP_073497948.1 | -
N-Formyl-L-glutamate amidohydrolase | H2O + N-Formyl-L-glutamate → Formate + L-Glutamate + 2 H+ | cytosol | 3.5.1.68 | - | -

Subsystem: Histidine metabolism